Purine synthesis in Enterococcus faecalis TX0645
Subsystem of AGORA2 Enterococcus faecalis TX0645, a genome-scale metabolic model of Enterococcus faecalis TX0645, version 2.01. It holds 11 reactions and 14 genes.

reaction | equation | compartment | EC | gene rule | PMID
ADSL1r: adenylsuccinate lyase | N6-(1,2-Dicarboxyethyl)-AMP <=> AMP + Fumarate | cytosol | 4.3.2.2 | (WP_002356808.1 or HMPREF9513_RS12980) or (WP_002356808.1 or HMPREF9513_RS12980) | -
ADSL2r: adenylosuccinate lyase | (S)-2-[5-Amino-1-(5-phospho-D-ribosyl)imidazole-4-carboxamido]succinate <=> 5-Amino-1-(5-Phospho-D-ribosyl)imidazole-4-carboxamide + Fumarate | cytosol | 4.3.2.2 | (WP_002356808.1 or HMPREF9513_RS12980) or (HMPREF9513_RS12980 or WP_002356808.1) | -
AICART: Phosphoribosylaminoimidazolecarboxamide Formyltransferase | 10-Formyltetrahydrofolate + 5-Amino-1-(5-Phospho-D-ribosyl)imidazole-4-carboxamide <=> 5-Formamido-1-(5-phospho-D-ribosyl)imidazole-4-carboxamide + 5,6,7,8-Tetrahydrofolate | cytosol | 2.1.2.3 | 749510.3.981_12.peg | -
IMPC: IMP Cyclohydrolase | H2O + IMP <=> 5-Formamido-1-(5-phospho-D-ribosyl)imidazole-4-carboxamide | cytosol | 2.1.2.3, 3.5.4.10 | 749510.3.981_12.peg | -
GLUPRT: Glutamine Phosphoribosyldiphosphate Amidotransferase | L-glutamine + H2O + 5-Phospho-alpha-D-ribose 1-diphosphate => L-glutamate + Diphosphate + 5-Phospho-beta-D-ribosylamine | cytosol | 2.4.2.14 | 749510.3.978.peg | -
PRAGS: phosphoribosylglycinamide synthetase | ATP + Glycine + 5-Phospho-beta-D-ribosylamine => ADP + N1-(5-Phospho-D-ribosyl)glycinamide + H+ + phosphate | cytosol | 6.3.4.13 | 749510.3.982.peg | -
GARFTi: phosphoribosylglycinamide formyltransferase, irreversible | 10-Formyltetrahydrofolate + N1-(5-Phospho-D-ribosyl)glycinamide => N2-Formyl-N1-(5-phospho-D-ribosyl)glycinamide + H+ + 5,6,7,8-Tetrahydrofolate | cytosol | 2.1.2.2 | 749510.3.980_3.peg | -
PRFGS: Phosphoribosylformylglycinamidine Synthase | ATP + N2-Formyl-N1-(5-phospho-D-ribosyl)glycinamide + L-glutamine + H2O => ADP + 2-(Formamido)-N1-(5-phospho-D-ribosyl)acetamidine + L-glutamate + H+ + phosphate | cytosol | 6.3.5.3 | 749510.3.975_7.peg or 749510.3.976_6.peg or 749510.3.977_5.peg | -
PRAIS: phosphoribosylaminoimidazole synthase | ATP + 2-(Formamido)-N1-(5-phospho-D-ribosyl)acetamidine => ADP + 5-amino-1-(5-phospho-D-ribosyl)imidazole + 2 H+ + phosphate | cytosol | 6.3.3.1 | 749510.3.979_8.peg | -
AIRC4: Phosphoribosylaminoimidazole carboxylase | 5-amino-1-(5-phospho-D-ribosyl)imidazole + ATP + Bicarbonate => 5-amino-1-(5-phospho-D-ribosyl)imidazole-4-carboxylate + ADP + H+ + phosphate | cytosol | 4.1.1.21 | 749510.3.1788_9.peg or 749510.3.972_22.peg or 749510.3.973_9.peg | -
PRASCSi: phosphoribosylaminoimidazolesuccinocarboxamide synthase | 5-amino-1-(5-phospho-D-ribosyl)imidazole-4-carboxylate + L-aspartate + ATP => (S)-2-[5-Amino-1-(5-phospho-D-ribosyl)imidazole-4-carboxamido]succinate + ADP + H+ + phosphate | cytosol | 6.3.2.6 | 749510.3.974_10.peg | -